One subsystem of Path2Models BMID000000142674, a genome-scale metabolic model of Acinetobacter baumannii TYTH-1: 2 reactions and 1 gene.
The model assigns no subsystems; reactions are grouped by the KEGG pathway of their KEGG reaction, so a group may be only a fragment of its pathway. Arrows are two-way because the pipeline did not curate directions.

1. FMNH2:NADP+ oxidoreductase, EC 1.5.1.-, 1.5.1.29, 1.5.1.38, 1.5.1.39
   2 H(+) + flavin mononucleotide + NADPH ⇌ FMNH2 + NADP(+)  (intracellular)
   Genes: M3Q_39
   KEGG R05706

2. FMNH2:NAD+ oxidoreductase, EC 1.5.1.-, 1.5.1.29, 1.5.1.39, 1.5.1.41, 1.5.1.42
   2 H(+) + NADH(2-) + flavin mononucleotide ⇌ FMNH2 + NAD(+)  (intracellular)
   Genes: M3Q_39
   KEGG R05705

Subsystem: Butirosin and neomycin biosynthesis